One subsystem of Path2Models BMID000000142326, a genome-scale metabolic model of Natronococcus occultus SP4: 8 reactions and 3 genes.
The model assigns no subsystems; reactions are grouped by the KEGG pathway of their KEGG reaction, so a group may be only a fragment of its pathway. Arrows are two-way because the pipeline did not curate directions.

reaction | equation | compartment | EC | gene rule | PMID
Geranylgeranyl-diphosphate:geranylgeranyl-diphosphate geranylgeranyltransferase | 2 Geranylgeranyl diphosphate <-> diphosphate(3-) + (1R,2R,3R)-prephytoene diphosphate | intracellular | 2.5.1.32, 2.5.1.99 | NATOC_RS09205 [Natoc_1922] | -
prephytoene diphosphate:geranylgeranyl-diphosphate geranylgeranyltransferase | diphosphate(3-) + 15-cis-phytoene <-> (1R,2R,3R)-prephytoene diphosphate | intracellular | 2.5.1.32 | NATOC_RS09205 [Natoc_1922] | -
prephytoene diphosphate:geranylgeranyl-diphosphate geranylgeranyltransferase | diphosphate(3-) + all-trans-phytoene <-> (1R,2R,3R)-prephytoene diphosphate | intracellular | 2.5.1.32, 2.5.1.99 | NATOC_RS09205 [Natoc_1922] | -
farnesyl-diphosphate:farnesyl-diphosphate farnesyltransferase | 2 Farnesyl diphosphate <-> diphosphate(3-) + presqualene diphosphate | intracellular | 2.5.1.-, 2.5.1.103, 2.5.1.21, 2.5.1.96 | NATOC_RS04685 [Natoc_0972] | -
15-cis-phytoene:acceptor oxidoreductase | 15-cis-phytoene + an oxidized electron acceptor <-> all-trans-phytofluene + AH2 | intracellular | 1.3.99.-, 1.3.99.28, 1.3.99.29, 1.3.99.30, 1.3.99.31 | crtID [Natoc_1917] | -
15-cis-phytoene:acceptor oxidoreductase | all-trans-zeta-carotene + AH2 <-> all-trans-phytofluene + an oxidized electron acceptor | intracellular | 1.3.5.5, 1.3.99.-, 1.3.99.28, 1.3.99.29, 1.3.99.30, 1.3.99.31 | crtID [Natoc_1917] | -
Neurosporene, hydrogen-donor:oxygen oxidoreductase | 2 H2O + lycopene + an oxidized electron acceptor <-> AH2 + dioxygen + neurosporene | intracellular | 1.3.5.6, 1.3.99.26, 1.3.99.30, 1.3.99.31 | crtID [Natoc_1917] | -
zeta-Carotene, hydrogen-donor:oxygen oxidoreductase | 2 H2O + an oxidized electron acceptor + neurosporene <-> all-trans-zeta-carotene + AH2 + dioxygen | intracellular | 1.3.5.6, 1.3.99.26, 1.3.99.28, 1.3.99.30, 1.3.99.31 | crtID [Natoc_1917] | -

Subsystem: Carotenoid biosynthesis